Lactobacillus senioris DSM 24302 = JCM 17472 (Tjmoutinho/Lactobacillus): One carbon pool by folate
Organism: Lentilactobacillus senioris DSM 24302 = JCM 17472
8 reactions and 7 genes.
The model file names no subsystems; reactions are grouped by the subsystem or pathway that their identifiers have in BiGG, VMH, KEGG or MetaCyc, so a group may be only a fragment of its pathway.

1. 5,10-methylenetetrahydrofolate:NADP+ oxidoreductase (rxn00907_c), EC 1.5.1.5
   NADP + 5-10-Methylenetetrahydrofolate <-> NADPH + 5-10-Methenyltetrahydrofolate  (cytosol)
   Genes: 1423802_._3_._peg_._744 and 1423802_._3_._peg_._744

2. 5,10-Methenyltetrahydrofolate 5-hydrolase(decyclizing) (rxn01211_c), EC 3.5.4.9
   H2O + 5-10-Methenyltetrahydrofolate <-> H+ + 10-Formyltetrahydrofolate  (cytosol)
   Genes: 1423802_._3_._peg_._659 or (1423802_._3_._peg_._744 and 1423802_._3_._peg_._744)

3. Formate:tetrahydrofolate ligase (ADP-forming) (rxn00690_c), EC 6.3.4.3
   ATP + Formate + Tetrahydrofolate <-> ADP + Phosphate + 10-Formyltetrahydrofolate  (cytosol)
   Genes: 1423802_._3_._peg_._659

4. 5-Formyltetrahydrofolate:L-glutamate N-formiminotransferase (rxn02283_c), EC 2.1.2.5
   L-Glutamate + 5-Formyltetrahydrofolate <-> H+ + Tetrahydrofolate + N-Formyl-L-glutamate  (cytosol)
   Genes: 1423802_._3_._peg_._723 or 1423802_._3_._peg_._724

5. 5,6,7,8-Tetrahydrofolate:NADP+ oxidoreductase (rxn00686_c), EC 1.5.1.3
   NADP + Tetrahydrofolate <-> NADPH + H+ + Dihydrofolate  (cytosol)
   Genes: 1423802_._3_._peg_._621

6. Dihydrofolate:NADP+ oxidoreductase (rxn01602_c), EC 1.5.1.3
   NADP + Dihydrofolate <-> NADPH + H+ + Folate  (cytosol)
   Genes: 1423802_._3_._peg_._621

7. 5-Formyltetrahydrofolate cyclo-ligase (ADP-forming) (rxn01653_c), EC 6.3.3.2
   ATP + 5-Formyltetrahydrofolate -> ADP + Phosphate + 5-10-Methenyltetrahydrofolate  (cytosol)
   Genes: 1423802_._3_._peg_._1094 or 1423802_._3_._peg_._769

8. 5-methyltetrahydrofolate:NADP+ oxidoreductase (rxn00910_c), EC 1.5.1.20
   NADPH + H+ + 5-10-Methylenetetrahydrofolate -> NADP + 5-Methyltetrahydrofolate  (cytosol)